1395589.3 (emmamglass/PATHGENN): Citrate cycle (TCA cycle)
Organism: Leptospira interrogans serovar Linhai str. 56609
12 reactions and 16 genes.
The model file names no subsystems; reactions are grouped by the subsystem or pathway that their identifiers have in BiGG, VMH, KEGG or MetaCyc, so a group may be only a fragment of its pathway.
The model names genes by KEGG entries, such as lil:LA_1897. These are probably homologs, not this organism's own genes.

reaction | equation | compartment | EC | gene rule | PMID
rxn30643_c: Complex_II | Succinate + Q ⇌ Fumarate + QH2 | cytosol | 1.3.5.1 | lil:LA_1897 or caba:SBC2_75270 or lil:LA_1898 or lil:LA_1896 | -
rxn33856_c: Fumarate Hydratase | L-Malate ⇌ H2O + Fumarate | cytosol | 4.2.1.2 | lil:LA_0185 | -
rxn34245_c: Malate Dehydrogenase (Nad) | NAD + L-Malate ⇌ NADH + Oxaloacetate + H+ | cytosol | 1.1.1.299, 1.1.1.37 | lil:LA_2139 | -
rxn34204_c: Citrate Synthase | H2O + Acetyl-CoA + Oxaloacetate → CoA + H+ + Citrate | cytosol | 2.3.3.1, 2.3.3.16, 2.3.3.3 | lil:LA_0790 or lil:LA_0671 | -
rxn33231_c: Aconitate Hydratase | Citrate ⇌ H2O + cis-Aconitate | cytosol | 4.2.1.3, 4.2.1.4 | hyf:DTO96_101282 or lil:LB_327 | -
rxn34304_c: Aconitate Hydratase, Cytoplasmic, Putative / Citrate Hydro-Lyase/Aconitase, Putative | cis-Aconitate + H2O ⇌ Isocitrate | cytosol | 4.2.1.3 | hyf:DTO96_101282 or lil:LB_327 | -
rxn32171_c: Isocitrate:Nadp+ Oxidoreductase | NADP + Isocitrate ⇌ NADPH + H+ + Oxalosuccinate | cytosol | 1.1.1.42 | lil:LA_4067 or lil:LA_4171 | -
rxn25051_c: IDH (ambiguous) | Oxalosuccinate + H+ → CO2 + 2-Oxoglutarate | cytosol | 1.1.1.42, 4.1.1.- | lil:LA_4067 or lil:LA_4171 | -
rxn31217_c: 2-Oxoglutarate Dehydrogenase E1 Component, Putative / Oxoglutarate Decarboxylase, Putative / Alpha-Ketoglutaric Dehydrogenase, Putative | 2-Oxoglutarate + TPP + H+ → 3-Carboxy-1-hydroxypropyl-ThPP + CO2 | cytosol | 1.2.4.2 | lis:LIL_11148 | -
rxn31243_c: 2-oxoglutarate dehydrogenase E1 component, putative / oxoglutarate decarboxylase, putative / alpha-ketoglutaric dehydrogenase, putative | 3-Carboxy-1-hydroxypropyl-ThPP + Enzyme N6-(lipoyl)lysine ⇌ TPP + S-Succinyldihydrolipoamide-E | cytosol | 1.2.4.2 | lis:LIL_11148 | -
rxn31235_c: 2-oxoacid dehydrogenase family protein | Succinyl-CoA + Dihydrolipoamide-E ⇌ S-Succinyldihydrolipoamide-E + CoA | cytosol | 2.3.1.61 | lis:LIL_11146 | -
rxn28991_c: Succinate Thiokinase | ATP + CoA + Succinate ⇌ ADP + Phosphate + Succinyl-CoA | cytosol | 6.2.1.5 | lil:LA_1102 or lil:LA_1101 | -